Sulfur Metabolism (SMP0421808)

Organism: Shigella flexneri 5 str. 8401
Category: Metabolite Pathway / Metabolic
Propagated by homology from SMP0000939

Summary
The sulfur metabolism pathway starts in three possible ways. The first is the uptake of sulfate through an active transport reaction via a sulfate transport system containing an ATP-binding protein which hydrolyses ATP. Sulfate is converted by the sulfate adenylyltransferase enzymatic complex to adenosine phosphosulfate through the addition of adenine from a molecule of ATP, along with one phosphate group. Adenosine phosphosulfate is further converted to phoaphoadenosine phosphosulfate through an ATP hydrolysis and dehydrogenation reaction by the adenylyl-sulfate kinase. Phoaphoadenosine phosphosulfate is finally dehydrogenated and converted to sulfite by phosphoadenosine phosphosulfate reductase. This reaction requires magnesium, and adenosine 3',5'-diphosphate is the bi-product. A thioredoxin is also oxidized. Sulfite can also be produced from the dehydrogenation of cyanide along with the conversion of thiosulfate to thiocyanate by the thiosulfate sulfurtransferase enzymatic complex. Sulfite next undergoes a series of reactions that lead to the production of pyruvic acid, which is a precursor for pathways such as gluconeogenesis. The first reaction in this series is the conversion of sulfite to hydrogen sulfide through hygrogenation and the deoxygenation of sulfite to form a water molecule. The reaction is catalyzed by the sulfite reductase [NADPH] flavoprotein alpha and beta components. Siroheme, 4Fe-4S, flavin mononucleotide, and FAD function as cofactors or prosthetic groups. Hydrogen sulfide next undergoes dehydrogenation in a reversible reaction to form L-Cysteine and acetic acid, via the cysteine synthase complex and the coenzyme pyridoxal 5'-phosphate. L-Cysteine is dehydrogenated and converted to 2-aminoacrylic acid (a bronsted acid) and hydrogen sulfide(which may be reused) by a larger enzymatic complex composed of cysteine synthase A/B, protein malY, cystathionine-β-lyase, and tryptophanase, along with the coenzyme pyridoxal 5'-phosphate. 2-aminoacrylic acid isomerizes to 2-iminopropanoate, which along with a water molecule and a hydrogen ion is lastly converted to pyruvic acid and ammonium in a spontaneous fashion. The second possible initial starting point for sulfur metabolism is the import of taurine(an alternate sulfur source) into the cytoplasm via the taurine ABC transporter complex. Taurine, oxoglutaric acid, and oxygen are converted to sulfite by the alpha-ketoglutarate-dependent taurine dioxygenase. Carbon dioxide, succinic acid, and aminoacetaldehyde are bi-products of this reaction. Sulfite next enters pyruvic acid synthesis as already described. The third variant of sulfur metabolism starts with the import of an alkyl sulfate into the cytoplasm via an aliphatic sulfonate ABC transporter complex which hydrolyses ATP. The alkyl sulfate is dehydrogenated and along with oxygen is converted to sulfite and an aldehyde by the FMNH2-dependent alkanesulfonate monooxygenase enzyme. Water and flavin mononucleotide(which is used in a subsequent reaction as a prosthetic group) are also produced. Sulfite is next converted to pyruvic acid by the process already described.